Chloroalkane and chloroalkene degradation in Azorhizobium caulinodans (strain ATCC 43989 / DSM 5975 / ORS 571)
Subsystem of Path2Models BMID000000140621, a genome-scale metabolic model of Azorhizobium caulinodans (strain ATCC 43989 / DSM 5975 / ORS 571). It holds 7 reactions and 13 genes.
The model assigns no subsystems; reactions are grouped by the KEGG pathway of their KEGG reaction, so a group may be only a fragment of its pathway. Arrows are two-way because the pipeline did not curate directions.

reaction | equation | compartment | EC | gene rule | PMID
MNXR9912_i: Chloroacetic acid halidohydrolase | H(+) + glycolate + Cl(-) <=> chloroacetate + H2O | intracellular | 3.8.1.10, 3.8.1.2, 3.8.1.3, 3.8.1.9 | AZC_2387 or AZC_2033 | -
MNXR16009_i: Chloroacetaldehyde:NAD+ oxidoreductase | 2 H(+) + NADH(2-) + chloroacetate <=> chloroacetaldehyde + H2O + NAD(+) | intracellular | 1.2.1.-, 1.2.1.3 | AZC_1789 or AZC_1917 or AZC_2036 or AZC_2637 or AZC_4177 | -
MNXR15972_i: trans-3-Chloro-2-propene-1-ol:NAD+ oxidoreductase | H(+) + NADH(2-) + trans-3-Chloroallyl aldehyde <=> 3-chloroprop-2-en-1-ol + NAD(+) | intracellular | 1.1.1.1 | AZC_0105 or AZC_0320 | -
MNXR15973_i: cis-3-chloro-2-propene-1-ol:NAD+ oxidoreductase | H(+) + NADH(2-) + cis-3-Chloroallyl aldehyde <=> cis-3-chloroprop-2-en-1-ol + NAD(+) | intracellular | 1.1.1.1 | AZC_0105 or AZC_0320 | -
MNXR10316_i: reduced ferredoxin:acetylene oxidoreductase (ATP-hydrolysing) | 2 H(+) + reduced ferredoxin + H2O + ATP + acetylene <=> oxidized ferredoxin + ADP + phosphate + ethene | intracellular | 1.18.6.1 | AZC_1039 or AZC_1040 or AZC_1041 or AZC_3446 | -
MNXR15975_i: R05237 | H2O + trans-3-Chloroallyl aldehyde <=> 2 H(+) + 3-chloroacrylate | intracellular | 1.2.1.3 | AZC_1789 or AZC_1917 or AZC_2036 or AZC_2637 or AZC_4177 | -
MNXR59811_i: R05238 | H2O + cis-3-Chloroallyl aldehyde <=> 2 H(+) + cis-3-Chloroacrylic acid | intracellular | 1.2.1.3 | AZC_1789 or AZC_1917 or AZC_2036 or AZC_2637 or AZC_4177 | -

Genes: AZC_2387, AZC_2033, AZC_1039, AZC_1040, AZC_1041, AZC_3446, AZC_0105, AZC_0320, AZC_1789, AZC_1917, AZC_2036, AZC_2637, AZC_4177